Purine and Pyrimidine Biosynthesis in an organism or community that the file does not name
Subsystem of Cup4G11_base (Unsaif/metabolic_modelling_advancements), a genome-scale metabolic model of an organism or community that the file does not name. It holds 22 reactions and 23 genes.
The model file names no subsystems; reactions are grouped by the subsystem or pathway that their identifiers have in BiGG, VMH, KEGG or MetaCyc, so a group may be only a fragment of its pathway.

1. Adenylosuccinate synthase, EC 6.3.4.4
   L-Aspartate + GTP + IMP -> N6-(1,2-Dicarboxyethyl)-AMP + GDP + 2 H+ + Phosphate  (cytosol)
   Genes: WP_043347433.1

2. Adenylsuccinate lyase, EC 4.3.2.2
   N6-(1,2-Dicarboxyethyl)-AMP <-> AMP + Fumarate  (cytosol)
   Genes: WP_043349510.1

3. Adenylosuccinate lyase, EC 4.3.2.2
   (S)-2-[5-Amino-1-(5-phospho-D-ribosyl)imidazole-4-carboxamido]succinate <-> 5-Amino-1-(5-Phospho-D-ribosyl)imidazole-4-carboxamide + Fumarate  (cytosol)
   Genes: WP_043349510.1

4. Phosphoribosylaminoimidazolecarboxamide formyltransferase, EC 2.1.2.3
   10-Formyltetrahydrofolate + 5-Amino-1-(5-Phospho-D-ribosyl)imidazole-4-carboxamide <-> 5-Formamido-1-(5-phospho-D-ribosyl)imidazole-4-carboxamide + 5,6,7,8-Tetrahydrofolate  (cytosol)
   Genes: WP_043343721.1

5. IMP cyclohydrolase, EC 3.5.4.10
   H2O + IMP <-> 5-Formamido-1-(5-phospho-D-ribosyl)imidazole-4-carboxamide  (cytosol)
   Genes: WP_043343721.1

6. Phosphoribosylglycinamide formyltransferase, EC 2.1.2.2
   10-Formyltetrahydrofolate + N1-(5-Phospho-D-ribosyl)glycinamide <-> N2-Formyl-N1-(5-phospho-D-ribosyl)glycinamide + H+ + 5,6,7,8-Tetrahydrofolate  (cytosol)
   Genes: WP_043349299.1

7. Phosphoribosylformylglycinamidine synthase, EC 6.3.5.3
   ATP + N2-Formyl-N1-(5-phospho-D-ribosyl)glycinamide + L-Glutamine + H2O -> ADP + 2-(Formamido)-N1-(5-phospho-D-ribosyl)acetamidine + L-Glutamate + H+ + Phosphate  (cytosol)
   Genes: WP_043345959.1

8. Phosphoribosylaminoimidazole synthase, EC 6.3.3.1
   ATP + 2-(Formamido)-N1-(5-phospho-D-ribosyl)acetamidine -> ADP + 5-amino-1-(5-phospho-D-ribosyl)imidazole + 2 H+ + Phosphate  (cytosol)
   Genes: WP_043349381.1

9. Aspartate carbamoyltransferase, EC 2.1.3.2
   L-Aspartate + Carbamoyl phosphate -> N-Carbamoyl-L-aspartate + H+ + Phosphate  (cytosol)
   Genes: WP_043348713.1

10. Dihydroorotase, EC 3.5.2.3
   (S)-Dihydroorotate + H2O <-> N-Carbamoyl-L-aspartate + H+  (cytosol)
   Genes: WP_043343656.1 or WP_043348711.1 or WP_043354801.1

11. CTP synthase (glutamine), EC 6.3.4.2
   ATP + L-Glutamine + H2O + UTP -> ADP + CTP + L-Glutamate + 2 H+ + Phosphate  (cytosol)
   Genes: WP_043344927.1

12. Dihydoorotic acid dehydrogenase (quinone8)
   (S)-Dihydroorotate + Ubiquinone-8 -> Orotate + Ubiquinol-8  (cytosol)
   Genes: WP_043345269.1

13. Orotate phosphoribosyltransferase, EC 2.4.2.10
   Orotidine 5'-phosphate + Diphosphate <-> Orotate + 5-Phospho-alpha-D-ribose 1-diphosphate  (cytosol)
   Genes: WP_006162743.1

14. Glutamine phosphoribosyldiphosphate amidotransferase, EC 2.4.2.14
   L-Glutamine + H2O + 5-Phospho-alpha-D-ribose 1-diphosphate -> L-Glutamate + Diphosphate + 5-Phospho-beta-D-ribosylamine  (cytosol)
   Genes: WP_043347975.1

15. Phosphoribosylglycinamide synthase, EC 6.3.4.13
   ATP + Glycine + 5-Phospho-beta-D-ribosylamine <-> ADP + N1-(5-Phospho-D-ribosyl)glycinamide + H+ + Phosphate  (cytosol)
   Genes: WP_043344558.1

16. GAR transformylase-T, EC 2.1.2.-
   ATP + Formate + N1-(5-Phospho-D-ribosyl)glycinamide -> ADP + N2-Formyl-N1-(5-phospho-D-ribosyl)glycinamide + H+ + Phosphate  (cytosol)
   Genes: WP_082055053.1

17. Dihydroorotic acid (menaquinone-8)
   (S)-Dihydroorotate + Menaquinone 8 -> Menaquinol 8 + Orotate  (cytosol)
   Genes: WP_043345269.1

18. Dihydoorotic acid dehydrogenase  irreversible, EC 1.3.99.11
   (S)-Dihydroorotate + O2 -> Hydrogen peroxide + Orotate  (cytosol)
   Genes: WP_043345269.1

19. IMP dehydrogenase, EC 1.1.1.205
   H2O + IMP + NAD+ -> H+ + NADH + Xanthosine 5'-phosphate  (cytosol)
   Genes: WP_043342701.1 or WP_043346907.1 or WP_043358221.1

20. GMP synthase, EC 6.3.5.2
   ATP + L-Glutamine + H2O + Xanthosine 5'-phosphate -> AMP + L-Glutamate + GMP + 2 H+ + Diphosphate  (cytosol)
   Genes: WP_043346901.1

21. Orotidine-5'-phosphate decarboxylase, EC 4.1.1.23
   H+ + Orotidine 5'-phosphate -> CO2 + UMP  (cytosol)
   Genes: WP_043349590.1

22. Phosphoribosylaminoimidazolesuccinocarboxamide synthase, EC 6.3.2.6
   5-amino-1-(5-phospho-D-ribosyl)imidazole-4-carboxylate + L-Aspartate + ATP -> (S)-2-[5-Amino-1-(5-phospho-D-ribosyl)imidazole-4-carboxamido]succinate + ADP + H+ + Phosphate  (cytosol)
   Genes: WP_043343946.1 or WP_043348790.1